Path2Models BMID000000141949: Nitrogen metabolism
Organism: Methanocaldococcus infernus (strain DSM 11812 / JCM 15783 / ME)
13 reactions and 19 genes.
The model assigns no subsystems; reactions are grouped by the KEGG pathway of their KEGG reaction, so a group may be only a fragment of its pathway. Arrows are two-way because the pipeline did not curate directions.

1. L-Glutamate:ammonia ligase (ADP-forming), EC 6.3.1.2
   H(+) + L-glutamine zwitterion + ADP + phosphate <-> NH4(+) + ATP + L-glutamate  (intracellular)
   Genes: glnA or MetaCyc_GHL3_443_MONOMER
   KEGG R00253

2. L-glutamate:NAD+ oxidoreductase (transaminating), EC 1.4.1.14
   H(+) + NADH(2-) + 2-oxoglutarate + L-glutamine zwitterion <-> NAD(+) + 2 L-glutamate  (intracellular)
   Genes: METIN_RS02940 or asnB or asnB
   KEGG R00093

3. L-Glutamate:NADP+ oxidoreductase (transaminating), EC 1.4.1.13
   H(+) + 2-oxoglutarate + L-glutamine zwitterion + NADPH <-> NADP(+) + 2 L-glutamate  (intracellular)
   Genes: METIN_RS02940 or asnB or asnB or MetaCyc_GHL3_883_MONOMER
   KEGG R00114

4. L-glutamate:NAD+ oxidoreductase (deaminating), EC 1.4.1.2, 1.4.1.3, 1.4.1.4
   H2O + NAD(+) + L-glutamate <-> H(+) + NADH(2-) + NH4(+) + 2-oxoglutarate  (intracellular)
   Genes: METIN_RS02940
   KEGG R00243

5. L-Glutamate:NADP+ oxidoreductase (deaminating), EC 1.4.1.13, 1.4.1.2, 1.4.1.3, 1.4.1.4
   H2O + NADP(+) + L-glutamate <-> H(+) + NH4(+) + 2-oxoglutarate + NADPH  (intracellular)
   Genes: METIN_RS02940 or MetaCyc_GHL3_883_MONOMER
   KEGG R00248

6. reduced ferredoxin:dinitrogen oxidoreductase (ATP-hydrolysing), EC 1.18.6.1
   8 H(+) + 8 reduced ferredoxin + 16 H2O + 16 ATP + dinitrogen <-> 2 NH4(+) + 8 oxidized ferredoxin + 16 ADP + 16 phosphate + H2  (intracellular)
   Genes: METIN_RS00175 or METIN_RS00180 or nifH or METIN_RS00260 or MetaCyc_GHL3_34_MONOMER or MetaCyc_GHL3_38_MONOMER or MetaCyc_GHL3_39_MONOMER or MetaCyc_GHL3_42_MONOMER or MetaCyc_GHL3_55_MONOMER
   KEGG R05185

7. nitrite:ferredoxin oxidoreductase, EC 1.7.7.2
   nitrite + 2 oxidized ferredoxin + H2O <-> 2 reduced ferredoxin + nitrate  (intracellular)
   Genes: METIN_RS02785
   KEGG R00791

8. nitrite:NAD+ oxidoreductase, EC 1.17.3.2, 1.7.1.1, 1.7.1.2
   H(+) + NADH(2-) + nitrate <-> nitrite + H2O + NAD(+)  (intracellular)
   Genes: METIN_RS02785
   KEGG R00794

9. nitrite:NADP+ oxidoreductase, EC 1.7.1.1, 1.7.1.2, 1.7.1.3
   H(+) + nitrate + NADPH <-> nitrite + H2O + NADP(+)  (intracellular)
   Genes: METIN_RS02785
   KEGG R00796

10. nitrite:acceptor oxidoreductase, EC 1.7.99.4
   nitrite + H2O + an oxidized electron acceptor <-> nitrate + AH2  (intracellular)
   Genes: METIN_RS02785
   KEGG R00798

11. Reduced flavodoxin:dinitrogen oxidoreductase (ATP-hydrolysing), EC 1.19.6.1
   H2O + ATP + 6 a reduced flavodoxin + dinitrogen <-> 2 NH4(+) + 6 an oxidized flavodoxin + ADP + phosphate  (intracellular)
   Genes: METIN_RS00175 or METIN_RS00180 or nifH or METIN_RS00260
   KEGG R05186

12. Carbon-dioxide:ammonia ligase (ADP-forming,carbamate-phosphorylating), EC 6.3.4.16
   3 H(+) + carbamoyl phosphate(2-) + 2 ADP + phosphate <-> CO(2) + NH4(+) + H2O + 2 ATP  (intracellular)
   Genes: MetaCyc_GHL3_692_MONOMER or MetaCyc_GHL3_693_MONOMER
   KEGG R00149

13. carbonate hydro-lyase (carbon-dioxide-forming), EC 1.6.5.4, 4.2.1.1
   H(+) + bicarbonate <-> CO(2) + H2O  (intracellular)
   Genes: METIN_RS02075 or MetaCyc_GHL3_421_MONOMER
   KEGG R00132, R10092